LLm1 (Chrats-Melkonian/mi_cheese): Aromatic Compounds Degradation, B Ketoadipate pathway
Organism: an organism or community that the file does not name
6 reactions and 1 gene.
The model file names no subsystems; reactions are grouped by the subsystem or pathway that their identifiers have in BiGG, VMH, KEGG or MetaCyc, so a group may be only a fragment of its pathway.

1. Dehydroshikimate dehydratase, EC 4.2.1.118
   3-Dehydroshikimate → H2O + 3,4-Dihydroxybenzoate  (cytosol)

2. Protocatechuate 3 4 dioxygenase, EC 1.13.11.3
   O2 + 3,4-Dihydroxybenzoate → 2 H+ + Cis,cis-Butadiene-1,2,4-tricarboxylate  (cytosol)

3. MUCCY kt, EC 5.5.1.2
   H+ + Cis,cis-Butadiene-1,2,4-tricarboxylate → 4-Carboxymuconolactone  (cytosol)

4. 4CMLCL kt, EC 4.1.1.44
   H+ + 4-Carboxymuconolactone → CO2 + 5-Oxo-4,5-dihydrofuran-2-acetate  (cytosol)
   Genes: CHCC10675_ID_48_12

5. 3-oxoadipate enol-lactone hydrolase, EC 3.1.1.24
   H2O + 5-Oxo-4,5-dihydrofuran-2-acetate → H+ + 3-Oxoadipate  (cytosol)

6. 3-oxoadipate CoA-transferase, EC 2.8.3.6
   Succinyl-CoA + 3-Oxoadipate → 3-Oxoadipyl-CoA + Succinate  (cytosol)